ModelinRefCondition_f6p_c (bgoli/cbmpy-dev): Glycolysis / Gluconeogenesis
Organism: an organism or community that the file does not name
22 reactions.
The model file names no subsystems; reactions are grouped by the subsystem or pathway that their identifiers have in BiGG, VMH, KEGG or MetaCyc, so a group may be only a fragment of its pathway.

1. Glucokinase
   ATP + D-Glucose -> ADP + H+ + D-Glucose 6-phosphate  (cytosol)

2. enolase, EC 4.2.1.11
   D-Glycerate 2-phosphate <-> H2O + Phosphoenolpyruvate  (cytosol)

3. pyruvate kinase, EC 2.7.1.40
   ADP + H+ + Phosphoenolpyruvate -> ATP + Pyruvate  (cytosol)

4. pyruvate dehydrogenase, EC 1.2.1, 1.2.1.51, 1.2.4.1
   NAD+ + CoA + Pyruvate -> NADH + CO2 + Acetyl-CoA  (cytosol)

5. phosphoenolpyruvate synthase, EC 2.7.9.2
   ATP + H2O + Pyruvate -> 2 H+ + Phosphate + AMP + Phosphoenolpyruvate  (cytosol)

6. Pyruvate-ferredoxin oxidoreductase, EC 1.2.7.1, 1.2.7.11
   CoA + Pyruvate + 2 Oxidized ferredoxin -> H+ + CO2 + Acetyl-CoA + 2 Reduced ferredoxin  (cytosol)

7. phosphoglycerate mutase, EC 5.4.2.1, 5.4.2.11, 5.4.2.12
   D-Glycerate 2-phosphate <-> 3-Phospho-D-glycerate  (cytosol)

8. phosphoglycerate kinase, EC 2.7.2.3
   ATP + 3-Phospho-D-glycerate <-> ADP + 3-Phospho-D-glyceroyl phosphate  (cytosol)

9. glyceraldehyde-3-phosphate dehydrogenase (NAD(P)+) (phosphorylating), EC 1.2.1.13, 1.2.1.59
   H+ + NADPH + 3-Phospho-D-glyceroyl phosphate -> NADP+ + Phosphate + Glyceraldehyde 3-phosphate  (cytosol)

10. triose-phosphate isomerase, EC 5.3.1.1
   Dihydroxyacetone phosphate <-> Glyceraldehyde 3-phosphate  (cytosol)

11. fructose-bisphosphate aldolase, EC 4.1.2.13
   D-Fructose 1,6-bisphosphate <-> Glyceraldehyde 3-phosphate + Dihydroxyacetone phosphate  (cytosol)

12. Diphosphoglyceromutase, EC 5.4.2.4
   3-Phospho-D-glyceroyl phosphate <-> H+ + 2,3-Disphospho-D-glycerate  (cytosol)

13. hexokinase (D-glucose_ATP), EC 2.7.1.1, 2.7.1.2
   ATP + D-Glucose -> ADP + D-Glucose 6-phosphate + H+  (cytosol)

14. Glucose-6-phosphate isomerase, EC 5.3.1.9
   D-Glucose 6-phosphate <-> D-Fructose 6-phosphate  (cytosol)

15. Phosphofructokinase, EC 2.7.1.11
   ATP + D-Fructose 6-phosphate -> ADP + H+ + D-Fructose 1,6-bisphosphate  (cytosol)

16. fructose-bisphosphatase, EC 3.1.3.11
   H2O + D-Fructose 1,6-bisphosphate -> Phosphate + D-Fructose 6-phosphate  (cytosol)

17. alcohol dehydrogenase (ethanol, NADP), EC 1.1.1.1, 1.1.1.184, 1.1.1.2
   NADP+ + Ethanol <-> H+ + NADPH + Acetaldehyde  (cytosol)

18. glycogen phosphorylase
   Phosphate + Glycogen -> D-Glucose 1-phosphate  (cytosol)

19. glucose-1-phosphate adenylyltransferase, EC 2.7.7.27
   ATP + H+ + D-Glucose 1-phosphate -> Diphosphate + ADPglucose  (cytosol)

20. glycogen synthase (ADPGlc), EC 2.4.1.21
   ADPglucose -> ADP + H+ + Glycogen  (cytosol)

21. 1,4-alpha-glucan branching enzyme (glycogen -> bglycogen), EC 2.4.1.18
   Glycogen -> branching glycogen  (cytosol)

22. glycogen phosphorylase, EC 2.4.1.1
   Phosphate + branching glycogen -> D-Glucose 1-phosphate  (cytosol)